A KEGG organism pathway
Organism: Flavobacterium sp. WV_118_3 (Prokaryotes > Bacteria > Bacteroidota > Flavobacterium)
Genes are placed on KEGG's reference pathway by orthology. The organism may not use every step.
Only part of this genome's gene assignments is listed here.

Reactions
* Pyruvate + Thiamin diphosphate => 2-(alpha-Hydroxyethyl)thiamine diphosphate. Pyruvate + Thiamin diphosphate <=> 2-(alpha-Hydroxyethyl)thiamine diphosphate + CO2 (R00014, EC 1.2.4.1). Catalysed by pyruvate dehydrogenase E1 component subunit alpha: pdhA (ABFU83_00745); pyruvate dehydrogenase E1 component subunit beta: ABFU83_00115.
* 2-(alpha-Hydroxyethyl)thiamine diphosphate + Enzyme N6-(lipoyl)lysine <=> [Dihydrolipoyllysine-residue acetyltransferase] S-acetyldihydrolipoyllysine + Thiamin diphosphate (R03270, EC 1.2.4.1). Catalysed by pyruvate dehydrogenase E1 component subunit alpha: pdhA; pyruvate dehydrogenase E1 component subunit beta: ABFU83_00115.
* Enzyme N6-(dihydrolipoyl)lysine <=> Enzyme N6-(lipoyl)lysine. Enzyme N6-(dihydrolipoyl)lysine + NAD+ <=> Enzyme N6-(lipoyl)lysine + NADH + H+ (R07618, EC 1.8.1.4). Catalysed by dihydrolipoyl dehydrogenase: lpdA (ABFU83_05745), lpdA (ABFU83_08360).
* Oxaloacetate <=> (S)-Malate. (S)-Malate + NAD+ <=> Oxaloacetate + NADH + H+ (R00342, EC 1.1.1.37). Catalysed by malate dehydrogenase: mdh (ABFU83_10715).
* Phosphoenolpyruvate => Pyruvate. ATP + Pyruvate <=> ADP + Phosphoenolpyruvate (R00200, EC 2.7.1.40). Catalysed by pyruvate kinase: pyk (ABFU83_14315).
* Acetate <=> Acetyl adenylate. ATP + Acetate <=> Diphosphate + Acetyl adenylate (R00316, EC 6.2.1.1). Catalysed by acetyl-CoA synthetase: acs (ABFU83_06430).
* Acetyl adenylate <=> Acetyl-CoA. Acetyl adenylate + CoA <=> AMP + Acetyl-CoA (R00236, EC 6.2.1.1). Catalysed by acetyl-CoA synthetase: acs.
* Acetyl-CoA => Malonyl-CoA. ATP + Acetyl-CoA + HCO3- <=> ADP + Orthophosphate + Malonyl-CoA (R00742, EC 6.4.1.2). Catalysed by acetyl-CoA carboxylase, biotin carboxylase subunit: accC (ABFU83_14035); acetyl-CoA carboxylase carboxyl transferase subunit alpha: ABFU83_02860; acetyl-CoA carboxylase carboxyl transferase subunit beta: accD (ABFU83_00050); acetyl-CoA carboxylase biotin carboxyl carrier protein: accB (ABFU83_14040).
* Oxaloacetate <=> Phosphoenolpyruvate. ATP + Oxaloacetate <=> ADP + Phosphoenolpyruvate + CO2 (R00341, EC 4.1.1.49). Catalysed by phosphoenolpyruvate carboxykinase (ATP): pckA (ABFU83_13420).
* Phosphoenolpyruvate => Pyruvate. Nucleoside triphosphate + Pyruvate <=> NDP + Phosphoenolpyruvate (R02320, EC 2.7.1.40). Catalysed by pyruvate kinase: pyk.
* (S)-Malate <=> Fumarate. (S)-Malate <=> Fumarate + H2O (R01082, EC 4.2.1.2). Catalysed by fumarate hydratase, class II: fumC (ABFU83_03905).
* Acetaldehyde <=> Acetate. Acetaldehyde + NADP+ + H2O <=> Acetate + NADPH + H+ (R00711, EC 1.2.1.-). Catalysed by aldehyde dehydrogenase: ABFU83_07485.
* Ethanol <=> Acetaldehyde. Ethanol + NAD+ <=> Acetaldehyde + NADH + H+ (R00754, EC 1.1.1.1). Catalysed by alcohol dehydrogenase, propanol-preferring: ABFU83_09355.

Name of this pathway: Pyruvate metabolism - Flavobacterium sp. WV_118_3
KEGG pathway flr00620
Class: Metabolism > Carbohydrate metabolism
